Cardiolipin Biosynthesis CL(22:5(7Z,10Z,13Z,16Z,19Z)/14:0/22:5(7Z,10Z,13Z,16Z,19Z)/20:4(5Z,8Z,11Z,14Z)) (SMP0229918)

Organism: Homo sapiens
Category: Metabolite Pathway / Metabolic

Description
Cardiolipin (CL) is an important component of the inner mitochondrial membrane where it constitutes about 20% of the total lipid composition. It is essential for the optimal function of numerous enzymes that are involved in mitochondrial energy metabolism (Wikipedia). Cardiolipin biosynthesis occurs mainly in the mitochondria, but there also exists an alternative synthesis route for CDP-diacylglycerol that takes place in the endoplasmic reticulum. This second route may supplement this pathway. All membrane-localized enzymes are coloured dark green in the image. First, dihydroxyacetone phosphate (or glycerone phosphate) from glycolysis is used by the cytosolic enzyme glycerol-3-phosphate dehydrogenase [NAD(+)] to synthesize sn-glycerol 3-phosphate. Second, the mitochondrial outer membrane enzyme glycerol-3-phosphate acyltransferase esterifies an acyl-group to the sn-1 position of sn-glycerol 3-phosphate to form 1-acyl-sn-glycerol 3-phosphate (lysophosphatidic acid or LPA). Third, the enzyme 1-acyl-sn-glycerol-3-phosphate acyltransferase converts LPA into phosphatidic acid (PA or 1,2-diacyl-sn-glycerol 3-phosphate) by esterifying an acyl-group to the sn-2 position of the glycerol backbone. PA is then transferred to the inner mitochondrial membrane to continue cardiolipin synthesis. Fourth, magnesium-dependent phosphatidate cytidylyltransferase catalyzes the conversion of PA into CDP-diacylglycerol. Fifth, CDP-diacylglycerol--glycerol-3-phosphate 3-phosphatidyltransferase synthesizes phosphatidylglycerophosphate (PGP). Sixth, phosphatidylglycerophosphatase and protein-tyrosine phosphatase dephosphorylates PGP to form phosphatidylglycerol (PG). Last, cardiolipin synthase catalyzes the synthesis of cardiolipin by transferring a phosphatidyl group from a second CDP-diacylglycerol to PG. It requires a divalent metal cation cofactor.

Proteins
Glycerol-3-phosphate dehydrogenase [NAD(+)], cytoplasmic (GPD1, P21695); 1-Acyl-sn-glycerol-3-phosphate acyltransferase epsilon (AGPAT5, Q9NUQ2); Phosphatidate cytidylyltransferase 2 (CDS2, O95674); CDP-diacylglycerol--glycerol-3-phosphate 3-phosphatidyltransferase, mitochondrial (PGS1, Q32NB8); Phosphatidylglycerophosphatase and protein-tyrosine phosphatase 1 (PTPMT1, Q8WUK0); Cardiolipin synthase (CRLS1, Q9UJA2); Glycerol-3-phosphate acyltransferase

Genes in the diagram
GPAM

Metabolites
CDP-DG(22:5(7Z,10Z,13Z,16Z,19Z)/20:4(5Z,8Z,11Z,14Z)); Clupanodonoyl-CoA; Coenzyme A; Cytidine monophosphate; Cytidine triphosphate; Dihydroxyacetone phosphate; Glycerol 3-phosphate; Hydrogen Ion; LysoPA(22:5(7Z,10Z,13Z,16Z,19Z)/0:0); NAD; NADH; PA(22:5(7Z,10Z,13Z,16Z,19Z)/14:0); PG(16:0/16:0); Phosphate; Pyrophosphate; Tetradecanoyl-CoA ; Water

Reactions among these elements
1. Dihydroxyacetone phosphate + NADH => Glycerol 3-phosphate + NAD; enzyme: Glycerol-3-phosphate dehydrogenase [NAD(+)], cytoplasmic (GPD1)
2. Clupanodonoyl-CoA + Glycerol 3-phosphate => Coenzyme A + LysoPA(22:5(7Z,10Z,13Z,16Z,19Z)/0:0); enzyme: Glycerol-3-phosphate acyltransferase (GPAM)

References
PMID 16678169, PMID 21173190, PMID 22409430, PMID 16460752, PMID 24549054, PMID 7772607, PMID 14702039, PMID 17974005